# Biosynthesis of cofactors - Aceticella autotrophica
KEGG pathway aaut01240
Organism: Aceticella autotrophica (Prokaryotes > Bacteria > Clostridia > Aceticella)
Projected from a reference pathway through KEGG orthologs, so not all of it need apply to this organism.
Only part of this genome's gene assignments is listed here.
Class: Pathway map

Cobalamin biosynthesis, anaerobic, uroporphyrinogen III => sirohydrochlorin => cobyrinate a,c-diamide (module M00924, complete in this genome):
(1) Uroporphyrinogen III => Precorrin 2. 2 S-Adenosyl-L-methionine + Uroporphyrinogen III <=> 2 S-Adenosyl-L-homocysteine + Precorrin 2 (R03194, EC 2.1.1.107). Catalysed by uroporphyrinogen III methyltransferase / synthase: cobA (ACETAC_04355).
(2) Precorrin 2 => Sirohydrochlorin. Precorrin 2 + NAD+ <=> Sirohydrochlorin + NADH + H+ (R03947, EC 1.3.1.76). Catalysed by precorrin-2 dehydrogenase: ACETAC_08480.
(3) Sirohydrochlorin => Cobalt-sirohydrochlorin. Sirohydrochlorin + Cobalt ion <=> Cobalt-sirohydrochlorin + 2 H+ (R05807, EC 4.99.1.3). Catalysed by sirohydrochlorin cobaltochelatase: ACETAC_08070.
(4) Cobalt-sirohydrochlorin => Cobalt-factor III. Cobalt-sirohydrochlorin + S-Adenosyl-L-methionine <=> Cobalt-factor III + S-Adenosyl-L-homocysteine (R05808, EC 2.1.1.151). Catalysed by precorrin-2/cobalt-factor-2 C20-methyltransferase: cobI (ACETAC_04320).
(5) Cobalt-factor III => Cobalt-precorrin 4. S-Adenosyl-L-methionine + Cobalt-factor III + Reduced acceptor <=> S-Adenosyl-L-homocysteine + Cobalt-precorrin 4 + Acceptor (R11580, EC 2.1.1.272). Catalysed by precorrin-3B C17-methyltransferase / cobalt-factor III methyltransferase: cobJ (ACETAC_04335).
(6) Cobalt-precorrin 4 => Cobalt-precorrin 5A. Cobalt-precorrin 4 + S-Adenosyl-L-methionine <=> Cobalt-precorrin 5A + S-Adenosyl-L-homocysteine (R05810, EC 2.1.1.271). Catalysed by precorrin-4/cobalt-precorrin-4 C11-methyltransferase: cobM (ACETAC_04325).
(7) Cobalt-precorrin 5A => Cobalt-precorrin 5B. Cobalt-precorrin 5A + H2O <=> Cobalt-precorrin 5B + Acetaldehyde (R07772, EC 3.7.1.12). Catalysed by cobalt-precorrin 5A hydrolase: cbiG (ACETAC_04330).
(8) Cobalt-precorrin 5B => Cobalt-precorrin 6. Cobalt-precorrin 5B + S-Adenosyl-L-methionine <=> Cobalt-precorrin 6 + S-Adenosyl-L-homocysteine (R07773, EC 2.1.1.195). Catalysed by cobalt-precorrin-5B (C1)-methyltransferase: cbiD (ACETAC_04305).
(9) Cobalt-precorrin 6 => Cobalt-dihydro-precorrin 6. Cobalt-precorrin 6 + NADH + H+ <=> Cobalt-dihydro-precorrin 6 + NAD+ (R05812, EC 1.3.1.106). Catalysed by precorrin-6A/cobalt-precorrin-6A reductase: cobK (ACETAC_04340).
(10) Cobalt-dihydro-precorrin 6 => Cobalt-precorrin 7. Cobalt-dihydro-precorrin 6 + S-Adenosyl-L-methionine <=> Cobalt-precorrin 7 + S-Adenosyl-L-homocysteine + CO2 (R07774, EC 2.1.1.196). Catalysed by cobalt-precorrin-6B (C15)-methyltransferase: cbiT (ACETAC_04315).
(11) Cobalt-precorrin 7 => Cobalt-precorrin 8. Cobalt-precorrin 7 + S-Adenosyl-L-methionine <=> Cobalt-precorrin 8 + S-Adenosyl-L-homocysteine (R07775, EC 2.1.1.289). Catalysed by cobalt-precorrin-7 (C5)-methyltransferase: cbiE (ACETAC_04310).
(12) Cobalt-precorrin 8 <=> Cobyrinate (R05814, EC 5.4.99.60). Catalysed by precorrin-8X/cobalt-precorrin-8 methylmutase: ACETAC_04300.
(13) Cobyrinate => Cob(II)yrinate a,c diamide. Cobyrinate + 2 L-Glutamine + 2 ATP + 2 H2O <=> Cob(II)yrinate a,c diamide + 2 L-Glutamate + 2 ADP + 2 Orthophosphate (R05815, EC 6.3.5.11). Catalysed by cobyrinic acid a,c-diamide synthase: ACETAC_04260.

Pyrimidine ribonucleotide biosynthesis, UMP => UDP/UTP,CDP/CTP (module M00052, complete in this genome):
(1) UMP <=> UDP. ATP + UMP <=> ADP + UDP (R00158, EC 2.7.4.22). Catalysed by uridylate kinase: ACETAC_05195.
(2) UDP <=> UTP. ATP + UDP <=> ADP + UTP (R00156, EC 2.7.4.6). Catalysed by nucleoside-diphosphate kinase: ndk (ACETAC_03830).
(3) UTP => CTP. ATP + UTP + Ammonia <=> ADP + Orthophosphate + CTP (R00571, EC 6.3.4.2). Catalysed by CTP synthase: ACETAC_09335. Alternatively: ATP + UTP + L-Glutamine + H2O <=> ADP + Orthophosphate + CTP + L-Glutamate (R00573, EC 6.3.4.2). Catalysed by CTP synthase: ACETAC_09335.
(4) CTP <=> CDP. ATP + CDP <=> ADP + CTP (R00570, EC 2.7.4.6). Catalysed by nucleoside-diphosphate kinase: ndk.

NAD biosynthesis, aspartate => quinolinate => NAD (module M00115, complete in this genome):
(1) L-Aspartate => Iminoaspartate. L-Aspartate + Oxygen <=> Iminoaspartate + Hydrogen peroxide (R00481, EC 1.4.3.16). Catalysed by L-aspartate oxidase: nadB (ACETAC_01910).
(2) Iminoaspartate => Quinolinate. Quinolinate + 2 H2O + Orthophosphate <=> Iminoaspartate + Glycerone phosphate (R04292, EC 2.5.1.72). Catalysed by quinolinate synthase: nadA (ACETAC_01905).
(3) Quinolinate => Nicotinate D-ribonucleotide. Nicotinate D-ribonucleotide + Diphosphate + CO2 <=> Quinolinate + 5-Phospho-alpha-D-ribose 1-diphosphate (R03348, EC 2.4.2.19). Catalysed by nicotinate-nucleotide pyrophosphorylase (carboxylating): nadC (ACETAC_01915).
(4) Nicotinate D-ribonucleotide => Deamino-NAD+. ATP + Nicotinate D-ribonucleotide <=> Diphosphate + Deamino-NAD+ (R03005, EC 2.7.7.18). Catalysed by nicotinate-nucleotide adenylyltransferase: ACETAC_08140.
(5) Deamino-NAD+ => NAD+. ATP + Deamino-NAD+ + L-Glutamine + H2O <=> AMP + Diphosphate + NAD+ + L-Glutamate (R00257, EC 6.3.5.1). Catalysed by NAD+ synthase (glutamine-hydrolysing): ACETAC_02290.

Coenzyme A biosynthesis, pantothenate => CoA (module M00120, complete in this genome):
(1) Pantothenate => D-4'-Phosphopantothenate. ATP + Pantothenate <=> ADP + D-4'-Phosphopantothenate (R03018, EC 2.7.1.33). Catalysed by type III pantothenate kinase: ACETAC_10320.
(2) D-4'-Phosphopantothenate => (R)-4'-Phosphopantothenoyl-L-cysteine. CTP + D-4'-Phosphopantothenate + L-Cysteine <=> CMP + Diphosphate + (R)-4'-Phosphopantothenoyl-L-cysteine (R04231, EC 6.3.2.5). Catalysed by phosphopantothenoylcysteine decarboxylase / phosphopantothenate---cysteine ligase: coaBC (ACETAC_07120).
(3) (R)-4'-Phosphopantothenoyl-L-cysteine => Pantetheine 4'-phosphate. (R)-4'-Phosphopantothenoyl-L-cysteine <=> Pantetheine 4'-phosphate + CO2 (R03269, EC 4.1.1.36). Catalysed by phosphopantothenoylcysteine decarboxylase / phosphopantothenate---cysteine ligase: coaBC.
(4) Pantetheine 4'-phosphate => Dephospho-CoA. ATP + Pantetheine 4'-phosphate <=> Diphosphate + Dephospho-CoA (R03035, EC 2.7.7.3). Catalysed by pantetheine-phosphate adenylyltransferase: coaD (ACETAC_07000).
(5) Dephospho-CoA => CoA. ATP + Dephospho-CoA <=> ADP + CoA (R00130, EC 2.7.1.24). Catalysed by dephospho-CoA kinase: ACETAC_02950.

Adenine ribonucleotide biosynthesis, IMP => ADP,ATP (module M00049, complete in this genome):
(1) IMP => N6-(1,2-Dicarboxyethyl)-AMP. GTP + IMP + L-Aspartate <=> GDP + Orthophosphate + N6-(1,2-Dicarboxyethyl)-AMP (R01135, EC 6.3.4.4). Catalysed by adenylosuccinate synthase: ACETAC_10505.
(2) N6-(1,2-Dicarboxyethyl)-AMP => AMP. N6-(1,2-Dicarboxyethyl)-AMP <=> Fumarate + AMP (R01083, EC 4.3.2.2). Catalysed by adenylosuccinate lyase: ACETAC_05435.
(3) AMP => ADP. ATP + AMP <=> 2 ADP (R00127, EC 2.7.4.3). Catalysed by adenylate kinase: ACETAC_09865.
(4) ADP => ATP. ATP + NDP <=> ADP + Nucleoside triphosphate (R00331, EC 2.7.4.6). Catalysed by nucleoside-diphosphate kinase: ndk.

C1-unit interconversion, prokaryotes (module M00140, complete in this genome):
(1) Tetrahydrofolate => 5,10-Methylenetetrahydrofolate. 5,10-Methylenetetrahydrofolate + Glycine + H2O <=> Tetrahydrofolate + L-Serine (R00945, EC 2.1.2.1). Catalysed by glycine hydroxymethyltransferase: ACETAC_09115.
(2) 5,10-Methylenetetrahydrofolate <=> 5,10-Methenyltetrahydrofolate. 5,10-Methylenetetrahydrofolate + NADP+ <=> 5,10-Methenyltetrahydrofolate + NADPH (R01220, EC 1.5.1.5). Catalysed by methylenetetrahydrofolate dehydrogenase (NADP+) / methenyltetrahydrofolate cyclohydrolase: ACETAC_10575.
(3) 5,10-Methenyltetrahydrofolate <=> 10-Formyltetrahydrofolate. 5,10-Methenyltetrahydrofolate + H2O <=> 10-Formyltetrahydrofolate + H+ (R01655, EC 3.5.4.9). Catalysed by methylenetetrahydrofolate dehydrogenase (NADP+) / methenyltetrahydrofolate cyclohydrolase: ACETAC_10575; methenyltetrahydrofolate cyclohydrolase: ACETAC_10580.
(4) 10-Formyltetrahydrofolate => Tetrahydrofolate. Tetrahydrofolate + Formate + ATP <=> ADP + Orthophosphate + 10-Formyltetrahydrofolate (R00943, EC 6.3.4.3). Catalysed by formate--tetrahydrofolate ligase: ACETAC_10585.

Cobalamin biosynthesis, cobyrinate a,c-diamide => cobalamin (module M00122, partly present):
(1) Cob(II)yrinate a,c diamide => Adenosyl cobyrinate a,c diamide. 2 ATP + 2 Cob(II)yrinate a,c diamide + [Reduced NADPH---hemoprotein reductase] <=> 2 Triphosphate + 2 Adenosyl cobyrinate a,c diamide + [Oxidized NADPH---hemoprotein reductase] (R12184, EC 2.5.1.17). Catalysed by cob(I)alamin adenosyltransferase: ACETAC_02810.
(2) Adenosyl cobyrinate a,c diamide => Adenosyl cobyrinate hexaamide. Adenosyl cobyrinate a,c diamide + 4 L-Glutamine + 4 ATP + 4 H2O <=> Adenosyl cobyrinate hexaamide + 4 L-Glutamate + 4 Orthophosphate + 4 ADP (R05225, EC 6.3.5.10). Catalysed by adenosylcobyric acid synthase: ACETAC_04265.
(3) Adenosyl cobyrinate hexaamide => Adenosyl cobinamide. ATP + Adenosyl cobyrinate hexaamide + (R)-1-Aminopropan-2-ol <=> ADP + Orthophosphate + Adenosyl cobinamide (R07302, EC 6.3.1.10). Catalysed by adenosylcobinamide-phosphate synthase: cobD (ACETAC_04270).
(4) Adenosyl cobinamide => Adenosyl cobinamide phosphate. Adenosyl cobinamide + ATP <=> Adenosyl cobinamide phosphate + ADP (R05221, EC 2.7.1.156). Catalysed by adenosylcobinamide kinase / adenosylcobinamide-phosphate guanylyltransferase: cobU (ACETAC_04290). Alternatively: Adenosyl cobinamide + GTP <=> Adenosyl cobinamide phosphate + GDP (R06558, EC 2.7.1.156). Catalysed by adenosylcobinamide kinase / adenosylcobinamide-phosphate guanylyltransferase: cobU.
- Alternative to steps 3-4: Adenosyl cobyrinate hexaamide => Adenosyl cobinamide phosphate. Adenosyl cobyrinate hexaamide + D-1-Aminopropan-2-ol O-phosphate + ATP <=> Adenosyl cobinamide phosphate + ADP + Orthophosphate (R06529, EC 6.3.1.10). Catalysed by adenosylcobinamide-phosphate synthase: cobD.
(5) Adenosyl cobinamide phosphate => Adenosine-GDP-cobinamide. Adenosyl cobinamide phosphate + GTP <=> Adenosine-GDP-cobinamide + Diphosphate (R05222, EC 2.7.7.62). Catalysed by adenosylcobinamide kinase / adenosylcobinamide-phosphate guanylyltransferase: cobU.
(6) New starting compound: Dimethylbenzimidazole => N1-(5-Phospho-alpha-D-ribosyl)-5,6-dimethylbenzimidazole. Nicotinate D-ribonucleotide + Dimethylbenzimidazole <=> Nicotinate + N1-(5-Phospho-alpha-D-ribosyl)-5,6-dimethylbenzimidazole + H+ (R04148, EC 2.4.2.21). Catalysed by nicotinate-nucleotide--dimethylbenzimidazole phosphoribosyltransferase: cobT (ACETAC_09105).
(7) N1-(5-Phospho-alpha-D-ribosyl)-5,6-dimethylbenzimidazole => alpha-Ribazole. Reaction R04594.
(8) Adenosine-GDP-cobinamide + alpha-Ribazole => Cobamide coenzyme. Cobamide coenzyme + GMP <=> Adenosine-GDP-cobinamide + alpha-Ribazole (R05223, EC 2.7.8.26). Catalysed by adenosylcobinamide-GDP ribazoletransferase: ACETAC_04295.

Riboflavin biosynthesis, plants and bacteria, GTP => riboflavin/FMN/FAD (module M00125, partly present):
(1) GTP => 2,5-Diamino-6-(5-phospho-D-ribosylamino)pyrimidin-4(3H)-one. GTP + 4 H2O <=> Formate + 2,5-Diamino-6-(5-phospho-D-ribosylamino)pyrimidin-4(3H)-one + 2 Orthophosphate (R00425, EC 3.5.4.25). Catalysed by 3,4-dihydroxy 2-butanone 4-phosphate synthase / GTP cyclohydrolase II: ACETAC_00100.
(2) 2,5-Diamino-6-(5-phospho-D-ribosylamino)pyrimidin-4(3H)-one => 5-Amino-6-(5'-phosphoribosylamino)uracil. 2,5-Diamino-6-(5-phospho-D-ribosylamino)pyrimidin-4(3H)-one + H2O <=> 5-Amino-6-(5'-phosphoribosylamino)uracil + Ammonia (R03459, EC 3.5.4.26). Catalysed by diaminohydroxyphosphoribosylaminopyrimidine deaminase / 5-amino-6-(5-phosphoribosylamino)uracil reductase: ribD (ACETAC_00090).
(3) 5-Amino-6-(5'-phosphoribosylamino)uracil => 5-Amino-6-(5'-phospho-D-ribitylamino)uracil. 5-Amino-6-(5'-phospho-D-ribitylamino)uracil + NADP+ <=> 5-Amino-6-(5'-phosphoribosylamino)uracil + NADPH + H+ (R03458, EC 1.1.1.193). Catalysed by diaminohydroxyphosphoribosylaminopyrimidine deaminase / 5-amino-6-(5-phosphoribosylamino)uracil reductase: ribD.
(4) 5-Amino-6-(5'-phospho-D-ribitylamino)uracil => 5-Amino-6-(1-D-ribitylamino)uracil. Reaction R07280.
(5) New starting compound: D-Ribulose 5-phosphate => L-3,4-Dihydroxybutan-2-one 4-phosphate. D-Ribulose 5-phosphate <=> L-3,4-Dihydroxybutan-2-one 4-phosphate + Formate (R07281, EC 4.1.99.12). Catalysed by 3,4-dihydroxy 2-butanone 4-phosphate synthase / GTP cyclohydrolase II: ACETAC_00100.
(6) 5-Amino-6-(1-D-ribitylamino)uracil + L-3,4-Dihydroxybutan-2-one 4-phosphate => 6,7-Dimethyl-8-(D-ribityl)lumazine. 5-Amino-6-(1-D-ribitylamino)uracil + L-3,4-Dihydroxybutan-2-one 4-phosphate <=> 6,7-Dimethyl-8-(D-ribityl)lumazine + 2 H2O + Orthophosphate (R04457, EC 2.5.1.78). Catalysed by 6,7-dimethyl-8-ribityllumazine synthase: ACETAC_00105.
(7) 6,7-Dimethyl-8-(D-ribityl)lumazine => Riboflavin. 2 6,7-Dimethyl-8-(D-ribityl)lumazine <=> Riboflavin + 5-Amino-6-(1-D-ribitylamino)uracil (R00066, EC 2.5.1.9). Catalysed by riboflavin synthase: ribE (ACETAC_00095).
(8) Riboflavin => FMN. ATP + Riboflavin <=> ADP + FMN (R00549, EC 2.7.1.26). Catalysed by riboflavin kinase / FMN adenylyltransferase: ACETAC_05285.
(9) FMN => FAD. ATP + FMN <=> Diphosphate + FAD (R00161, EC 2.7.7.2). Catalysed by riboflavin kinase / FMN adenylyltransferase: ACETAC_05285.

Cobalamin biosynthesis, aerobic, uroporphyrinogen III => precorrin 2 => cobyrinate a,c-diamide (module M00925, partly present):
(1) Uroporphyrinogen III => Precorrin 2. Reaction R03194 (cobA), as in step 1 of module M00924.
(2) Precorrin 2 => Precorrin 3A. S-Adenosyl-L-methionine + Precorrin 2 <=> S-Adenosyl-L-homocysteine + Precorrin 3A + H+ (R03948, EC 2.1.1.130). Catalysed by precorrin-2/cobalt-factor-2 C20-methyltransferase: cobI.
(3) Precorrin 3A => Precorrin 3B. Reaction R05217.
(4) Precorrin 3B => Precorrin 4. S-Adenosyl-L-methionine + Precorrin 3B <=> S-Adenosyl-L-homocysteine + Precorrin 4 (R05180, EC 2.1.1.131). Catalysed by precorrin-3B C17-methyltransferase / cobalt-factor III methyltransferase: cobJ.
(5) Precorrin 4 => Precorrin 5. S-Adenosyl-L-methionine + Precorrin 4 <=> S-Adenosyl-L-homocysteine + Precorrin 5 (R05181, EC 2.1.1.133). Catalysed by precorrin-4/cobalt-precorrin-4 C11-methyltransferase: cobM.
(6) Precorrin 5 => Precorrin 6X. Reaction R05219.
(7) Precorrin 6X => Precorrin 6Y. Precorrin 6Y + NADP+ <=> Precorrin 6X + NADPH + H+ (R05150, EC 1.3.1.54). Catalysed by precorrin-6A/cobalt-precorrin-6A reductase: cobK.
(8) Precorrin 6Y => Precorrin 8X. Reaction R05149.
(9) Precorrin 8X <=> Hydrogenobyrinate (R05177, EC 5.4.99.61). Catalysed by precorrin-8X/cobalt-precorrin-8 methylmutase: ACETAC_04300.
(10) Hydrogenobyrinate => Hydrogenobyrinate a,c diamide. Hydrogenobyrinate + 2 L-Glutamine + 2 ATP + 2 H2O <=> Hydrogenobyrinate a,c diamide + 2 Orthophosphate + 2 L-Glutamate + 2 ADP (R05224, EC 6.3.5.9). Catalysed by cobyrinic acid a,c-diamide synthase: ACETAC_04260.
(11) Hydrogenobyrinate a,c diamide => Cob(II)yrinate a,c diamide. Hydrogenobyrinate a,c diamide + Cobalt ion + ATP + H2O <=> Cob(II)yrinate a,c diamide + Orthophosphate + ADP + H+ (R05227, EC 6.6.1.2). Catalysed by cobaltochelatase CobN: cobN (ACETAC_04855), cobN (ACETAC_04900), cobN (ACETAC_08075).

Siroheme biosynthesis, glutamyl-tRNA => siroheme (module M00846, partly present):
(1) L-Glutamyl-tRNA(Glu) => (S)-4-Amino-5-oxopentanoate. L-Glutamyl-tRNA(Glu) + NADPH + H+ <=> (S)-4-Amino-5-oxopentanoate + tRNA(Glu) + NADP+ (R04109, EC 1.2.1.70). Catalysed by glutamyl-tRNA reductase: ACETAC_04345.
(2) (S)-4-Amino-5-oxopentanoate => 5-Aminolevulinate. 5-Aminolevulinate <=> (S)-4-Amino-5-oxopentanoate (R02272, EC 5.4.3.8). Catalysed by glutamate-1-semialdehyde 2,1-aminomutase: hemL (ACETAC_08485).
(3) 5-Aminolevulinate => Porphobilinogen. 2 5-Aminolevulinate <=> Porphobilinogen + 2 H2O (R00036, EC 4.2.1.24). Catalysed by porphobilinogen synthase: hemB (ACETAC_08475).
(4) Porphobilinogen => Hydroxymethylbilane. 4 Porphobilinogen + H2O <=> Hydroxymethylbilane + 4 Ammonia (R00084, EC 2.5.1.61). Catalysed by hydroxymethylbilane synthase: hemC (ACETAC_04350).
(5) Hydroxymethylbilane => Uroporphyrinogen III. Hydroxymethylbilane <=> Uroporphyrinogen III + H2O (R03165, EC 4.2.1.75). Catalysed by uroporphyrinogen III methyltransferase / synthase: cobA.
(6) Uroporphyrinogen III => Precorrin 2. Reaction R03194 (cobA), as in step 1 of module M00924.
(7) Precorrin 2 => Sirohydrochlorin. Reaction R03947 (ACETAC_08480), as in step 2 of module M00924.
(8) Sirohydrochlorin => Siroheme. Reaction R02864.

Thiamine biosynthesis, prokaryotes, AIR (+ DXP/tyrosine) => TMP/TPP (module M00127, partly present):
(1) Sulfur-carrier protein => Adenylyl-[sulfur-carrier protein]. Reaction R07459.
(2) Adenylyl-[sulfur-carrier protein] => Thiocarboxy-[sulfur-carrier protein]. [Enzyme]-S-sulfanylcysteine + Adenylyl-[sulfur-carrier protein] + Reduced acceptor <=> AMP + Thiocarboxy-[sulfur-carrier protein] + [Enzyme]-cysteine + Acceptor (R07461, EC 2.8.1.4). Catalysed by tRNA uracil 4-sulfurtransferase: thiI (ACETAC_03245).
(3) New starting compound: L-Tyrosine => Iminoglycine. L-Tyrosine + S-Adenosyl-L-methionine + Reduced acceptor <=> Iminoglycine + 4-Cresol + 5'-Deoxyadenosine + L-Methionine + Acceptor (R10246, EC 4.1.99.19). Catalysed by 2-iminoacetate synthase: hydG (ACETAC_07945), thiH (ACETAC_08285).
(4) 1-Deoxy-D-xylulose 5-phosphate + Iminoglycine + Thiocarboxy-[sulfur-carrier protein] => 2-[(2R,5Z)-2-Carboxy-4-methylthiazol-5(2H)-ylidene]ethyl phosphate. 1-Deoxy-D-xylulose 5-phosphate + Iminoglycine + Thiocarboxy-[sulfur-carrier protein] <=> 2-[(2R,5Z)-2-Carboxy-4-methylthiazol-5(2H)-ylidene]ethyl phosphate + Sulfur-carrier protein + 2 H2O (R10247, EC 2.8.1.10). Catalysed by thiazole synthase: ACETAC_08290.
(5) 2-[(2R,5Z)-2-Carboxy-4-methylthiazol-5(2H)-ylidene]ethyl phosphate => 2-(2-Carboxy-4-methylthiazol-5-yl)ethyl phosphate. Reaction R09977.
(6) New starting compound: Aminoimidazole ribotide => 4-Amino-2-methyl-5-(phosphooxymethyl)pyrimidine. Aminoimidazole ribotide + S-Adenosyl-L-methionine <=> 4-Amino-2-methyl-5-(phosphooxymethyl)pyrimidine + 5'-Deoxyadenosine + L-Methionine + Formate + CO (R03472, EC 4.1.99.17). Catalysed by phosphomethylpyrimidine synthase: thiC (ACETAC_07935).
(7) 4-Amino-2-methyl-5-(phosphooxymethyl)pyrimidine => 4-Amino-5-hydroxymethyl-2-methylpyrimidine diphosphate. ATP + 4-Amino-2-methyl-5-(phosphooxymethyl)pyrimidine <=> ADP + 4-Amino-5-hydroxymethyl-2-methylpyrimidine diphosphate (R04509, EC 2.7.4.7). Catalysed by hydroxymethylpyrimidine/phosphomethylpyrimidine kinase: thiD (ACETAC_02760).
(8) 4-Amino-5-hydroxymethyl-2-methylpyrimidine diphosphate + 2-(2-Carboxy-4-methylthiazol-5-yl)ethyl phosphate => Thiamin monophosphate. 4-Amino-5-hydroxymethyl-2-methylpyrimidine diphosphate + 2-(2-Carboxy-4-methylthiazol-5-yl)ethyl phosphate <=> Thiamin monophosphate + Diphosphate + CO2 (R10712, EC 2.5.1.3). Catalysed by thiamine-phosphate pyrophosphorylase: thiE (ACETAC_08280).
(9) Thiamin monophosphate => Thiamin diphosphate. Reaction R00617.

De novo pyrimidine biosynthesis, glutamine (+ PRPP) => UMP (module M00051, partly present):
(1) L-Glutamine => Carbamoyl phosphate. 2 ATP + L-Glutamine + HCO3- + H2O <=> 2 ADP + Orthophosphate + L-Glutamate + Carbamoyl phosphate (R00575, EC 6.3.5.5). Catalysed by carbamoyl-phosphate synthase large subunit: carB (ACETAC_09095); carbamoyl-phosphate synthase small subunit: carA (ACETAC_09100).
(2) Carbamoyl phosphate => N-Carbamoyl-L-aspartate. Carbamoyl phosphate + L-Aspartate <=> Orthophosphate + N-Carbamoyl-L-aspartate (R01397, EC 2.1.3.2). Catalysed by aspartate carbamoyltransferase catalytic subunit: ACETAC_07250.
(3) N-Carbamoyl-L-aspartate => (S)-Dihydroorotate. (S)-Dihydroorotate + H2O <=> N-Carbamoyl-L-aspartate (R01993, EC 3.5.2.3). Catalysed by dihydroorotase: ACETAC_07245.
(4) (S)-Dihydroorotate => Orotate. (S)-Dihydroorotate + NAD+ <=> Orotate + H+ + NADH (R01869, EC 1.3.1.14). Catalysed by dihydroorotate dehydrogenase (NAD+) catalytic subunit: ACETAC_07230.
(5) Orotate + 5-Phospho-alpha-D-ribose 1-diphosphate => Orotidine 5'-phosphate. Orotidine 5'-phosphate + Diphosphate <=> Orotate + 5-Phospho-alpha-D-ribose 1-diphosphate (R01870, EC 2.4.2.10). Catalysed by orotate phosphoribosyltransferase: ACETAC_07225.
(6) Orotidine 5'-phosphate => UMP. Orotidine 5'-phosphate <=> UMP + CO2 (R00965, EC 4.1.1.23). Catalysed by orotidine-5'-phosphate decarboxylase: pyrF (ACETAC_07240).

Pimeloyl-ACP biosynthesis, BioC-BioH pathway, malonyl-ACP => pimeloyl-ACP (module M00572, partly present):
(1) Malonyl-[acyl-carrier protein] => Malonyl-[acp] methyl ester. Reaction R09543.
(2) Malonyl-[acp] methyl ester => 3-Ketoglutaryl-[acp] methyl ester. Malonyl-[acp] methyl ester + Malonyl-[acyl-carrier protein] <=> 3-Ketoglutaryl-[acp] methyl ester + CO2 + Acyl-carrier protein (R10115, EC 2.3.1.179). Catalysed by 3-oxoacyl-[acyl-carrier-protein] synthase II: fabF (ACETAC_06925).
(3) 3-Ketoglutaryl-[acp] methyl ester => 3-Hydroxyglutaryl-[acp] methyl ester. 3-Ketoglutaryl-[acp] methyl ester + NADPH + H+ <=> 3-Hydroxyglutaryl-[acp] methyl ester + NADP+ (R10116, EC 1.1.1.100). Catalysed by 3-oxoacyl-[acyl-carrier protein] reductase: ACETAC_00280, fabG (ACETAC_06935).
(4) 3-Hydroxyglutaryl-[acp] methyl ester => Enoylglutaryl-[acp] methyl ester. 3-Hydroxyglutaryl-[acp] methyl ester <=> Enoylglutaryl-[acp] methyl ester + H2O (R10117, EC 4.2.1.59). Catalysed by 3-hydroxyacyl-[acyl-carrier-protein] dehydratase: fabZ (ACETAC_01990).
(5) Enoylglutaryl-[acp] methyl ester => Glutaryl-[acp] methyl ester. Reaction R10118.
(6) Glutaryl-[acp] methyl ester => 3-Ketopimeloyl-[acp] methyl ester. Glutaryl-[acp] methyl ester + Malonyl-[acyl-carrier protein] <=> 3-Ketopimeloyl-[acp] methyl ester + CO2 + Acyl-carrier protein (R10119, EC 2.3.1.179). Catalysed by 3-oxoacyl-[acyl-carrier-protein] synthase II: fabF.
(7) 3-Ketopimeloyl-[acp] methyl ester => 3-Hydroxypimeloyl-[acp] methyl ester. 3-Ketopimeloyl-[acp] methyl ester + NADPH + H+ <=> 3-Hydroxypimeloyl-[acp] methyl ester + NADP+ (R10120, EC 1.1.1.100). Catalysed by 3-oxoacyl-[acyl-carrier protein] reductase: ACETAC_00280, fabG.
(8) 3-Hydroxypimeloyl-[acp] methyl ester => Enoylpimeloyl-[acp] methyl ester. 3-Hydroxypimeloyl-[acp] methyl ester <=> Enoylpimeloyl-[acp] methyl ester + H2O (R10121, EC 4.2.1.59). Catalysed by 3-hydroxyacyl-[acyl-carrier-protein] dehydratase: fabZ.
(9) Enoylpimeloyl-[acp] methyl ester => Pimeloyl-[acyl-carrier protein] methyl ester. Reaction R10122.
(10) Pimeloyl-[acyl-carrier protein] methyl ester => Pimeloyl-[acyl-carrier protein]. Reaction R09725.

Pantothenate biosynthesis, valine/L-aspartate => pantothenate (module M00119, partly present):
(1) L-Valine <=> 3-Methyl-2-oxobutanoic acid. L-Valine + 2-Oxoglutarate <=> 3-Methyl-2-oxobutanoic acid + L-Glutamate (R01214, EC 2.6.1.42). Catalysed by branched-chain amino acid aminotransferase: ilvE (ACETAC_07645).
(2) 3-Methyl-2-oxobutanoic acid => 2-Dehydropantoate. 5,10-Methylenetetrahydrofolate + 3-Methyl-2-oxobutanoic acid + H2O <=> Tetrahydrofolate + 2-Dehydropantoate (R01226, EC 2.1.2.11). Catalysed by 3-methyl-2-oxobutanoate hydroxymethyltransferase: panB (ACETAC_08420).
(3) 2-Dehydropantoate => (R)-Pantoate. Reaction R02472.
(4) New starting compound: L-Aspartate => beta-Alanine. L-Aspartate <=> beta-Alanine + CO2 (R00489, EC 4.1.1.11). Catalysed by aspartate 1-decarboxylase: ACETAC_08430.
(5) (R)-Pantoate + beta-Alanine => Pantothenate. ATP + (R)-Pantoate + beta-Alanine <=> AMP + Diphosphate + Pantothenate (R02473, EC 6.3.2.1). Catalysed by pantoate--beta-alanine ligase: ACETAC_08425.

Molybdenum cofactor biosynthesis, GTP => molybdenum cofactor (module M00880, partly present):
(1) GTP => (8S)-3',8-Cyclo-7,8-dihydroguanosine 5'-triphosphate. GTP + S-Adenosyl-L-methionine + Reduced acceptor <=> (8S)-3',8-Cyclo-7,8-dihydroguanosine 5'-triphosphate + 5'-Deoxyadenosine + L-Methionine + Acceptor (R09394, EC 4.1.99.22). Catalysed by GTP 3',8-cyclase: moaA (ACETAC_10610).
(2) (8S)-3',8-Cyclo-7,8-dihydroguanosine 5'-triphosphate => Precursor Z. (8S)-3',8-Cyclo-7,8-dihydroguanosine 5'-triphosphate + H2O <=> Precursor Z + Diphosphate (R11372, EC 4.6.1.17). Catalysed by cyclic pyranopterin monophosphate synthase: moaC (ACETAC_10605).
(3) Precursor Z => Molybdopterin. Reaction R09395.
(4) Molybdopterin => Adenylated molybdopterin. ATP + Molybdopterin <=> Diphosphate + Adenylated molybdopterin (R09726, EC 2.7.7.75). Catalysed by molybdopterin adenylyltransferase: ACETAC_10595.
(5) Adenylated molybdopterin => Molybdoenzyme molybdenum cofactor. Adenylated molybdopterin + Molybdate <=> Molybdoenzyme molybdenum cofactor + AMP + H2O (R09735, EC 2.10.1.1). Catalysed by molybdopterin molybdotransferase: ACETAC_08365, ACETAC_10615, ACETAC_10780.

Biotin biosynthesis, pimeloyl-ACP/CoA => biotin (module M00123, partly present):
(1) Pimeloyl-[acyl-carrier protein] => 8-Amino-7-oxononanoate. Reaction R10124.
(2) New starting compound: Pimeloyl-CoA => 8-Amino-7-oxononanoate. Reaction R03210.
(3) 8-Amino-7-oxononanoate => 7,8-Diaminononanoate. S-Adenosyl-L-methionine + 8-Amino-7-oxononanoate <=> S-Adenosyl-4-methylthio-2-oxobutanoate + 7,8-Diaminononanoate (R03231, EC 2.6.1.62). Catalysed by adenosylmethionine---8-amino-7-oxononanoate aminotransferase: bioA (ACETAC_02115).
(4) 7,8-Diaminononanoate => Dethiobiotin. ATP + 7,8-Diaminononanoate + CO2 <=> ADP + Orthophosphate + Dethiobiotin (R03182, EC 6.3.3.3). Catalysed by dethiobiotin synthetase: bioD (ACETAC_02110).
(5) Dethiobiotin => Biotin. Dethiobiotin + Sulfur donor + 2 S-Adenosyl-L-methionine + 2 e- + 2 H+ <=> Biotin + 2 L-Methionine + 2 5'-Deoxyadenosine (R01078, EC 2.8.1.6). Catalysed by biotin synthase: bioB (ACETAC_02105), ACETAC_07585, hydE (ACETAC_08040).

Lipoic acid biosynthesis, plants and bacteria, octanoyl-ACP => dihydrolipoyl-E2/H (module M00881, partly present):
(1) Octanoyl-[acp] => [Lipoyl-carrier protein E2]-N6-octanoyl-L-lysine. Reaction R12427.
(2) [Lipoyl-carrier protein E2]-N6-octanoyl-L-lysine => Enzyme N6-(dihydrolipoyl)lysine. [Lipoyl-carrier protein E2]-N6-octanoyl-L-lysine + [Fe-S] cluster scaffold protein carrying a [4Fe-4S]2+ cluster + 2 S-Adenosyl-L-methionine + 2 Reduced [2Fe-2S] ferredoxin + 8 H+ <=> Enzyme N6-(dihydrolipoyl)lysine + [Fe-S] cluster scaffold protein + 2 Hydrogen sulfide + 4 Fe2+ + 2 L-Methionine + 2 5'-Deoxyadenosine + 2 Oxidized [2Fe-2S] ferredoxin (R12423, EC 2.8.1.8). Catalysed by lipoyl synthase: lipA (ACETAC_10640).
(3) From the substrate of step 1: Octanoyl-[acp] => [Glycine cleavage system H]-N6-octanoyl-L-lysine. Octanoyl-[acp] + Glycine cleavage system H <=> [Glycine cleavage system H]-N6-octanoyl-L-lysine + Acyl-carrier protein (R12428, EC 2.3.1.181). Catalysed by lipoyl(octanoyl) transferase: ACETAC_10630.
(4) [Glycine cleavage system H]-N6-octanoyl-L-lysine => Dihydrolipoylprotein. [Glycine cleavage system H]-N6-octanoyl-L-lysine + [Fe-S] cluster scaffold protein carrying a [4Fe-4S]2+ cluster + 2 S-Adenosyl-L-methionine + 2 Reduced [2Fe-2S] ferredoxin + 8 H+ <=> Dihydrolipoylprotein + [Fe-S] cluster scaffold protein + 2 Hydrogen sulfide + 4 Fe2+ + 2 L-Methionine + 2 5'-Deoxyadenosine + 2 Oxidized [2Fe-2S] ferredoxin (R12424, EC 2.8.1.8). Catalysed by lipoyl synthase: lipA.

Further reactions:
- L-Glutamate => L-Glutamyl-tRNA(Glu). tRNA(Glu) + L-Glutamate + ATP <=> L-Glutamyl-tRNA(Glu) + Diphosphate + AMP (R05578, EC 6.1.1.17, 6.1.1.24). Catalysed by glutamyl-tRNA synthetase: ACETAC_07665; nondiscriminating glutamyl-tRNA synthetase: ACETAC_10090.
- D-Fructose 6-phosphate => D-Mannose 6-phosphate. D-Mannose 6-phosphate <=> D-Fructose 6-phosphate (R00772, EC 5.3.1.8). Catalysed by mannose-6-phosphate isomerase: ACETAC_02695.
- D-Mannose 1-phosphate => GDP-mannose. GTP + D-Mannose 1-phosphate <=> Diphosphate + GDP-mannose (R00885, EC 2.7.7.13). Catalysed by mannose-1-phosphate guanylyltransferase: ACETAC_11015.
- 6-(Hydroxymethyl)-7,8-dihydropterin => Dihydropteroate. 6-(Hydroxymethyl)-7,8-dihydropterin + 4-Aminobenzoate <=> Dihydropteroate + H2O (R03066, EC 2.5.1.15). Catalysed by dihydropteroate synthase: folP (ACETAC_10270).
- 6-Hydroxymethyl-7,8-dihydropterin diphosphate => Dihydropteroate. 6-Hydroxymethyl-7,8-dihydropterin diphosphate + 4-Aminobenzoate <=> Diphosphate + Dihydropteroate (R03067, EC 2.5.1.15). Catalysed by dihydropteroate synthase: folP.
- Dihydropteroate => Dihydrofolate. ATP + Dihydropteroate + L-Glutamate <=> ADP + Orthophosphate + Dihydrofolate (R02237, EC 6.3.2.12, 6.3.2.17). Catalysed by dihydrofolate synthase / folylpolyglutamate synthase: ACETAC_02750.
- D-Glucose 1-phosphate => UDP-glucose. UTP + D-Glucose 1-phosphate <=> Diphosphate + UDP-glucose (R00289, EC 2.7.7.9). Catalysed by UTP--glucose-1-phosphate uridylyltransferase: galU (ACETAC_03810).
- UDP-glucose => UDP-glucuronate. UDP-glucose + H2O + 2 NAD+ <=> UDP-glucuronate + 2 NADH + 2 H+ (R00286, EC 1.1.1.22). Catalysed by UDPglucose 6-dehydrogenase: ACETAC_08390.
- Thiamin monophosphate => Thiamine. Thiamin monophosphate + H2O <=> Thiamine + Orthophosphate (R02135, EC 3.1.3.1). Catalysed by alkaline phosphatase: ACETAC_01655.
- Thiamine => Thiamin diphosphate. ATP + Thiamine <=> AMP + Thiamin diphosphate (R00619, EC 2.7.6.2). Catalysed by thiamine pyrophosphokinase: ACETAC_07060.
- 8-Amino-7-(carboxyamino)nonanoate => Dethiobiotin. 8-Amino-7-(carboxyamino)nonanoate + ATP <=> Dethiobiotin + ADP + Orthophosphate (R12934, EC 6.3.3.3). Catalysed by dethiobiotin synthetase: bioD.
- D-Ribose 5-phosphate + D-Glyceraldehyde 3-phosphate + L-Glutamine => Pyridoxal phosphate. D-Ribose 5-phosphate + D-Glyceraldehyde 3-phosphate + L-Glutamine <=> Pyridoxal phosphate + L-Glutamate + 3 H2O + Orthophosphate (R10089, EC 4.3.3.6). Catalysed by pyridoxal 5'-phosphate synthase pdxS subunit: pdxS (ACETAC_03790); pyridoxal 5'-phosphate synthase pdxT subunit: pdxT (ACETAC_03795).
- 7,8-Dihydroneopterin 3'-triphosphate => 7,8-Dihydroneopterin. 7,8-Dihydroneopterin 3'-triphosphate + 3 H2O <=> 7,8-Dihydroneopterin + 3 Orthophosphate (R04620, EC 3.1.3.1). Catalysed by alkaline phosphatase: ACETAC_01655.
- Chorismate => 4-Amino-4-deoxychorismate. Chorismate + L-Glutamine <=> 4-Amino-4-deoxychorismate + L-Glutamate (R01716, EC 2.6.1.85). Catalysed by para-aminobenzoate synthetase component II: ACETAC_04680; para-aminobenzoate synthetase component I: pabB (ACETAC_04685).
- 4-Amino-4-deoxychorismate => 4-Aminobenzoate. 4-Amino-4-deoxychorismate <=> 4-Aminobenzoate + Pyruvate (R05553, EC 4.1.3.38). Catalysed by 4-amino-4-deoxychorismate lyase: ACETAC_04690.
- GTP => 7,8-Dihydroneopterin 3'-triphosphate. GTP + H2O <=> 7,8-Dihydroneopterin 3'-triphosphate + Formate (R00424, EC 3.5.4.16). Catalysed by GTP cyclohydrolase IA: folE (ACETAC_10275).
- 7,8-Dihydroneopterin 3'-triphosphate => 6-Pyruvoyltetrahydropterin. 7,8-Dihydroneopterin 3'-triphosphate <=> 6-Pyruvoyltetrahydropterin + Triphosphate (R04286, EC 4.2.3.12). Catalysed by 6-pyruvoyltetrahydropterin/6-carboxytetrahydropterin synthase: queD (ACETAC_10260).
- 4-Methyl-5-(2-phosphooxyethyl)thiazole + 4-Amino-5-hydroxymethyl-2-methylpyrimidine diphosphate => Thiamin monophosphate. 4-Amino-5-hydroxymethyl-2-methylpyrimidine diphosphate + 4-Methyl-5-(2-phosphooxyethyl)thiazole <=> Diphosphate + Thiamin monophosphate (R03223, EC 2.5.1.3). Catalysed by thiamine-phosphate pyrophosphorylase: thiE.
- NAD+ => NADP+. ATP + NAD+ <=> ADP + NADP+ (R00104, EC 2.7.1.23). Catalysed by NAD+ kinase: ACETAC_06150.
- 6-Hydroxymethyl-7,8-dihydropterin diphosphate => N-[(7,8-Dihydropterin-6-yl)methyl]-4-(beta-D-ribofuranosyl)aniline 5'-phosphate. 6-Hydroxymethyl-7,8-dihydropterin diphosphate + 4-(beta-D-Ribofuranosyl)aniline 5'-phosphate <=> N-[(7,8-Dihydropterin-6-yl)methyl]-4-(beta-D-ribofuranosyl)aniline 5'-phosphate + Diphosphate (R10339, EC 2.5.1.105). Catalysed by 7,8-dihydropterin-6-yl-methyl-4-(beta-D-ribofuranosyl)aminobenzene 5'-phosphate synthase: ACETAC_04545, ACETAC_08940.
- Tetrahydrofolate <=> THF-L-glutamate. ATP + Tetrahydrofolate + L-Glutamate <=> ADP + Orthophosphate + THF-L-glutamate (R00942, EC 6.3.2.17). Catalysed by dihydrofolate synthase / folylpolyglutamate synthase: ACETAC_02750.
- 4-Amino-5-hydroxymethyl-2-methylpyrimidine => 4-Amino-2-methyl-5-(phosphooxymethyl)pyrimidine. ATP + 4-Amino-5-hydroxymethyl-2-methylpyrimidine <=> ADP + 4-Amino-2-methyl-5-(phosphooxymethyl)pyrimidine (R03471, EC 2.7.1.49). Catalysed by hydroxymethylpyrimidine/phosphomethylpyrimidine kinase: thiD.
- 5-(2-Hydroxyethyl)-4-methylthiazole => 4-Methyl-5-(2-phosphooxyethyl)thiazole. ATP + 5-(2-Hydroxyethyl)-4-methylthiazole <=> ADP + 4-Methyl-5-(2-phosphooxyethyl)thiazole (R04448, EC 2.7.1.50). Catalysed by hydroxyethylthiazole kinase: thiM (ACETAC_09695).
- Enzyme N6-(dihydrolipoyl)lysine <=> Enzyme N6-(lipoyl)lysine. Enzyme N6-(dihydrolipoyl)lysine + NAD+ <=> Enzyme N6-(lipoyl)lysine + NADH + H+ (R07618, EC 1.8.1.4). Catalysed by dihydrolipoyl dehydrogenase: lpdA (ACETAC_02245), lpdA (ACETAC_10560).
- L-Methionine => S-Adenosyl-L-methionine. Orthophosphate + Diphosphate + S-Adenosyl-L-methionine <=> ATP + L-Methionine + H2O (R00177, EC 2.5.1.6). Catalysed by S-adenosylmethionine synthetase: ACETAC_03535.
- Nicotinate => Nicotinate D-ribonucleotide. Nicotinate D-ribonucleotide + Diphosphate + ADP + Orthophosphate <=> Nicotinate + 5-Phospho-alpha-D-ribose 1-diphosphate + ATP + H2O + H+ (R01724, EC 6.3.4.21). Catalysed by nicotinate phosphoribosyltransferase: ACETAC_02960.
- Cob(I)alamin => Cobamide coenzyme. ATP + Cob(I)alamin <=> Triphosphate + Cobamide coenzyme (R01492, EC 2.5.1.17). Catalysed by cob(I)alamin adenosyltransferase: ACETAC_02810.
- L-Cysteine => [Enzyme]-S-sulfanylcysteine. [Enzyme]-cysteine + L-Cysteine <=> [Enzyme]-S-sulfanylcysteine + L-Alanine (R07460, EC 2.8.1.7). Catalysed by cysteine desulfurase: ACETAC_03240, nifS (ACETAC_06435).
- THF-polyglutamate <=> THF-polyglutamate. ATP + THF-polyglutamate(n) + L-Glutamate <=> ADP + Orthophosphate + THF-polyglutamate(n+1) (R04241, EC 6.3.2.17). Catalysed by dihydrofolate synthase / folylpolyglutamate synthase: ACETAC_02750.

Other genes on the map:
- folK (ACETAC_10265): 2-amino-4-hydroxy-6-hydroxymethyldihydropteridine diphosphokinase [K00950; EC 2.7.6.3]

Modules complete in this genome:
- Adenine ribonucleotide biosynthesis, IMP => ADP,ATP (M00049)
- Pyrimidine ribonucleotide biosynthesis, UMP => UDP/UTP,CDP/CTP (M00052)
- C1-unit interconversion, prokaryotes (M00140)
- NAD biosynthesis, aspartate => quinolinate => NAD (M00115)
- Coenzyme A biosynthesis, pantothenate => CoA (M00120)
- Pyridoxal phosphate biosynthesis, R5P + glyceraldehyde-3P + glutamine => pyridoxal-P (M00916)
- Cobalamin biosynthesis, anaerobic, uroporphyrinogen III => sirohydrochlorin => cobyrinate a,c-diamide (M00924)
